Propanoate metabolism in Bacillus simplex SH B26
Subsystem of EMBL GEMs Bacillus simplex SH B26, a genome-scale metabolic model of Bacillus simplex SH B26. It holds 3 reactions and 6 genes.
The model file names no subsystems; reactions are grouped by the subsystem or pathway that their identifiers have in BiGG, VMH, KEGG or MetaCyc, so a group may be only a fragment of its pathway.

reaction | equation | compartment | EC | gene rule | PMID
ACS2: Acetyl-CoA synthase (propionate) | ATP + CoA + Propionate (n-C3:0) => AMP + Propanoyl-CoA + Diphosphate | cytosol | 6.2.1.17 | WP_061463188.1 or WP_061464405.1 | -
PPCOAC: Propionyl-CoA carboxylase | ATP + Bicarbonate + Propanoyl-CoA => ADP + H+ + (S)-Methylmalonyl-CoA + Phosphate | cytosol | 6.4.1.3 | WP_061463065.1 or WP_061463970.1 or (WP_061463062.1 and WP_061463970.1) | -
MMTSAO: (S)-Methylmalonate semialdehyde:NAD+ oxidoreductase (CoA-propanoylating) | CoA + NAD+ + (S)-Methylmalonate semialdehyde => CO2 + NADH + Propanoyl-CoA | cytosol | 1.2.1.27 | WP_061466087.1 | -